Path2Models BMID000000140994: Phenylalanine, tyrosine and tryptophan biosynthesis
Organism: Streptococcus oralis (strain Uo5)
24 reactions and 41 genes.
The model assigns no subsystems; reactions are grouped by the KEGG pathway of their KEGG reaction, so a group may be only a fragment of its pathway. Arrows are two-way because the pipeline did not curate directions.

reaction | equation | compartment | EC | gene rule | PMID
MNXR5139_i: L-serine hydro-lyase [adding 1-C-(indol-3-yl)glycerol 3-phosphate; L-tryptophan and glyceraldehyde-3-phosphate-forming] | H2O + D-glyceraldehyde 3-phosphate + L-tryptophan zwitterion <-> L-serine + (1S,2R)-1-C-(indol-3-yl)glycerol 3-phosphate(2-) | intracellular | 4.2.1.20 | SOR_0471 or SOR_0478 or SOR_0479 or MetaCyc_GH8G_470_MONOMER or MetaCyc_GH8G_471_MONOMER or MetaCyc_GH8G_478_MONOMER or MetaCyc_GH8G_479_MONOMER | -
MNXR5141_i: (1S,2R)-1-C-(indol-3-yl)glycerol 3-phosphate D-glyceraldehyde-3-phosphate-lyase | indole + D-glyceraldehyde 3-phosphate <-> (1S,2R)-1-C-(indol-3-yl)glycerol 3-phosphate(2-) | intracellular | 4.1.2.8, 4.2.1.20 | SOR_0479 or MetaCyc_GH8G_470_MONOMER or MetaCyc_GH8G_471_MONOMER or MetaCyc_GH8G_478_MONOMER or MetaCyc_GH8G_479_MONOMER | -
MNXR3091_i: 1-(2-Carboxyphenylamino)-1-deoxy-D-ribulose-5-phosphate carboxy-lyase(cyclizing) | H(+) + 1-(2-carboxylatophenylamino)-1-deoxy-D-ribulose 5-phosphate(3-) <-> CO(2) + H2O + (1S,2R)-1-C-(indol-3-yl)glycerol 3-phosphate(2-) | intracellular | 4.1.1.48 | SOR_0476 or MetaCyc_GH8G_476_MONOMER | -
MNXR4404_i: prephenate hydro-lyase (decarboxylating; phenylpyruvate-forming) | H(+) + prephenate <-> CO(2) + H2O + keto-phenylpyruvate | intracellular | 1.3.1.12, 4.2.1.51, 4.2.1.91 | SOR_0758 or MetaCyc_GH8G_758_MONOMER | -
MNXR8552_i: L-arogenate hydro-lyase (decarboxylating; L-phenylalanine-forming) | H(+) + L-arogenate(1-) <-> CO(2) + H2O + L-phenylalanine | intracellular | 4.2.1.51, 4.2.1.91 | SOR_0758 | -
MNXR4402_i: Prephenate:NAD+ oxidoreductase(decarboxylating) | prephenate + NAD(+) <-> NADH(2-) + CO(2) + 3-(4-hydroxyphenyl)pyruvate | intracellular | 1.3.1.12, 1.3.1.43, 1.3.1.52 | SOR_0754 or MetaCyc_GH8G_754_MONOMER | -
MNXR4403_i: Prephenate:NADP+ oxidoreductase(decarboxylating) | CO(2) + 3-(4-hydroxyphenyl)pyruvate + NADPH <-> NADP(+) + prephenate | intracellular | 1.3.1.13, 1.3.1.43 | SOR_0754 | -
MNXR55917_i: Shikimate:NADP+ 3-oxidoreductase | H(+) + NADPH + 3-Dehydroshikimate <-> NADP(+) + shikimate | intracellular | 1.1.1.25, 1.1.1.282 | SOR_0751 or MetaCyc_GH8G_751_MONOMER | -
MNXR4842_i: ATP:shikimate 3-phosphotransferase | H(+) + 3-phosphoshikimate + ADP <-> ATP + shikimate | intracellular | 2.7.1.71 | SOR_0757 or MetaCyc_GH8G_757_MONOMER | -
MNXR59365_i: Shikimate:pyrroloquinoline-quinone 3-oxidoreductase | 3-Dehydroshikimate + pyrroloquinoline quinol(3-) <-> pyrroloquinoline quinone + shikimate | intracellular | 1.1.5.8, 1.1.99.25 | SOR_0751 | -
MNXR56274_i: shikimate:NAD+ 3-oxidoreductase | H(+) + NADH(2-) + 3-Dehydroshikimate <-> shikimate + NAD(+) | intracellular | 1.1.1.-, 1.1.1.25, 1.1.1.282 | SOR_0751 | -
MNXR1159_i: Chorismate pyruvatemutase | chorismate(2-) <-> prephenate | intracellular | 5.4.99.5 | SOR_1278 or MetaCyc_GH8G_758_MONOMER | -
MNXR32524_i: L-tyrosine:2-oxoglutarate aminotransferase | 2-oxoglutarate + L-tyrosine zwitterion <-> 3-(4-hydroxyphenyl)pyruvate + L-glutamate | intracellular | 2.6.1.1, 2.6.1.5, 2.6.1.57, 2.6.1.9 | - | -
MNXR32743_i: Chorismate pyruvate-lyase (amino-accepting) | H(+) + anthranilate + pyruvate + L-glutamate <-> chorismate(2-) + L-glutamine zwitterion | intracellular | 4.1.3.27 | SOR_0473 or SOR_0474 or MetaCyc_GH8G_473_MONOMER or MetaCyc_GH8G_474_MONOMER | -
MNXR1160_i: 5-O-(1-Carboxyvinyl)-3-phosphoshikimate phosphate-lyase (chorismate-forming) | chorismate(2-) + phosphate <-> 5-O-(1-carboxylatovinyl)-3-phosphonatoshikimate | intracellular | 4.2.3.5 | SOR_0753 or MetaCyc_GH8G_753_MONOMER | -
MNXR4464_i: Phosphoenolpyruvate:3-phosphoshikimate 5-O-(1-carboxyvinyl)-transferase | 3-phosphoshikimate + phosphoenolpyruvate <-> 5-O-(1-carboxylatovinyl)-3-phosphonatoshikimate + phosphate | intracellular | 2.5.1.19 | SOR_0756 or MetaCyc_GH8G_756_MONOMER | -
MNXR729_i: chorismate pyruvate-lyase (amino-accepting; anthranilate-forming) | H(+) + anthranilate + H2O + pyruvate <-> NH4(+) + chorismate(2-) | intracellular | 4.1.3.27 | SOR_0473 or SOR_0474 | -
MNXR32168_i: L-Phenylalanine:2-oxoglutarate aminotransferase | 2-oxoglutarate + L-phenylalanine <-> keto-phenylpyruvate + L-glutamate | intracellular | 2.6.1.1, 2.6.1.24, 2.6.1.42, 2.6.1.5, 2.6.1.57, 2.6.1.58, 2.6.1.60, 2.6.1.7, 2.6.1.9 | MetaCyc_GH8G_663_MONOMER or MetaCyc_GH8G_32_MONOMER or MetaCyc_GH8G_639_MONOMER | -
MNXR5140_i: L-serine hydro-lyase (adding indole; L-tryptophan-forming) | H2O + L-tryptophan zwitterion <-> indole + L-serine | intracellular | 4.2.1.122, 4.2.1.20 | SOR_0471 or SOR_0478 or SOR_0479 or MetaCyc_GH8G_470_MONOMER or MetaCyc_GH8G_471_MONOMER or MetaCyc_GH8G_478_MONOMER or MetaCyc_GH8G_479_MONOMER | -
MNXR1486_i: Phosphoenolpyruvate:D-erythrose-4-phosphate C-(1-carboxyvinyl)transferase (phosphate hydrolysing, 2-carboxy-2-oxoethyl-forming) | H2O + D-erythrose 4-phosphate(2-) + phosphoenolpyruvate <-> 7-phospho-2-dehydro-3-deoxy-D-arabino-heptonate + phosphate | intracellular | 2.5.1.54, 4.1.2.15 | SOR_0541 or SOR_0542 or MetaCyc_GH8G_541_MONOMER or MetaCyc_GH8G_542_MONOMER | -
MNXR1594_i: 2-Dehydro-3-deoxy-D-arabino-heptonate 7-phosphate phosphate-lyase (cyclyzing) | (-)-3-dehydroquinate + phosphate <-> 7-phospho-2-dehydro-3-deoxy-D-arabino-heptonate | intracellular | 4.2.3.4, 4.6.1.3 | SOR_0752 or MetaCyc_GH8G_752_MONOMER | -
MNXR55047_i: N-(5-Phospho-D-ribosyl)anthranilate:pyrophosphate phosphoribosyl-transferase | anthranilate + 5-phosphoribosyl diphosphate <-> diphosphate(3-) + N-(5-phosphonato-beta-D-ribosyl)anthranilate | intracellular | 2.4.2.18 | SOR_0475 or MetaCyc_GH8G_475_MONOMER | -
MNXR4422_i: N-(5-Phospho-beta-D-ribosyl)anthranilate ketol-isomerase | N-(5-phosphonato-beta-D-ribosyl)anthranilate <-> 1-(2-carboxylatophenylamino)-1-deoxy-D-ribulose 5-phosphate(3-) | intracellular | 5.3.1.24 | SOR_0477 or MetaCyc_GH8G_477_MONOMER | -
MNXR55233_i: 3-Dehydroquinate hydro-lyase | H2O + 3-Dehydroshikimate <-> (-)-3-dehydroquinate | intracellular | 4.2.1.10 | SOR_0750 or MetaCyc_GH8G_750_MONOMER | -